Cardiolipin Biosynthesis CL(22:6(4Z,7Z,10Z,13Z,16Z,19Z)/18:1(9Z)/22:5(7Z,10Z,13Z,16Z,19Z)/22:5(7Z,10Z,13Z,16Z,19Z)) (SMP0701662)

Organism: Rattus norvegicus
Category: Metabolite Pathway / Metabolic

Description
Cardiolipin (CL) is an important component of the inner mitochondrial membrane where it constitutes about 20% of the total lipid composition. It is essential for the optimal function of numerous enzymes that are involved in mitochondrial energy metabolism (Wikipedia). Cardiolipin biosynthesis occurs mainly in the mitochondria, but there also exists an alternative synthesis route for CDP-diacylglycerol that takes place in the endoplasmic reticulum. This second route may supplement this pathway. All membrane-localized enzymes are coloured dark green in the image. First, dihydroxyacetone phosphate (or glycerone phosphate) from glycolysis is used by the cytosolic enzyme glycerol-3-phosphate dehydrogenase [NAD(+)] to synthesize sn-glycerol 3-phosphate. Second, the mitochondrial outer membrane enzyme glycerol-3-phosphate acyltransferase esterifies an acyl-group to the sn-1 position of sn-glycerol 3-phosphate to form 1-acyl-sn-glycerol 3-phosphate (lysophosphatidic acid or LPA). Third, the enzyme 1-acyl-sn-glycerol-3-phosphate acyltransferase converts LPA into phosphatidic acid (PA or 1,2-diacyl-sn-glycerol 3-phosphate) by esterifying an acyl-group to the sn-2 position of the glycerol backbone. PA is then transferred to the inner mitochondrial membrane to continue cardiolipin synthesis. Fourth, magnesium-dependent phosphatidate cytidylyltransferase catalyzes the conversion of PA into CDP-diacylglycerol. Fifth, CDP-diacylglycerol--glycerol-3-phosphate 3-phosphatidyltransferase synthesizes phosphatidylglycerophosphate (PGP). Sixth, phosphatidylglycerophosphatase and protein-tyrosine phosphatase dephosphorylates PGP to form phosphatidylglycerol (PG). Last, cardiolipin synthase catalyzes the synthesis of cardiolipin by transferring a phosphatidyl group from a second CDP-diacylglycerol to PG. It requires a divalent metal cation cofactor.

References
PMID 15057822, PMID 22673903, PMID 15489334, PMID 15632090